dZTP biosynthesis in an organism or community that the file does not name
Subsystem of filtered-Reactions.tbl (DriesClose/Validation-PaRMMoSaHN), a genome-scale metabolic model of an organism or community that the file does not name. It holds 14 reactions and 1 gene.

1. ATP:2'-deoxy-5-hydroxymethylcytidine-5'-diphosphate phosphotransferase (rxn00107_c0), EC 2.7.4.6
   ATP + 2'-Deoxy-5-hydroxymethylcytidine-5'-diphosphate <=> ADP + 2'-Deoxy-5-hydroxymethylcytidine-5'-triphosphate  (cytosol)
   Genes: EGBHEG_24165
   KEGG R00139; MetaNetX MNXR106405

2. ATP:UDP phosphotransferase (rxn00117_c0), EC 2.7.4.6
   ATP + UDP <=> ADP + UTP  (cytosol)
   Genes: EGBHEG_24165
   KEGG R00156; MetaNetX MNXR101935

3. ATP:GDP phosphotransferase (rxn00237_c0), EC 2.7.4.6
   ATP + GDP <=> ADP + GTP  (cytosol)
   Genes: EGBHEG_24165
   KEGG R00330; MetaNetX MNXR96119

4. ATP:nucleoside-diphosphate phosphotransferase (rxn00238_c0), EC 2.7.4.6
   ATP + NDP <=> ADP + NTP  (cytosol)
   Genes: EGBHEG_24165
   KEGG R00331; MetaNetX MNXR106478

5. ATP:CDP phosphotransferase (rxn00409_c0), EC 2.7.4.6
   ATP + CDP <=> ADP + CTP  (cytosol)
   Genes: EGBHEG_24165
   KEGG R00570; MetaNetX MNXR101936

6. ATP:IDP phosphotransferase (rxn00515_c0), EC 2.7.4.6
   ATP + IDP <=> ADP + ITP  (cytosol)
   Genes: EGBHEG_24165
   KEGG R00722; MetaNetX MNXR101941

7. N6-(1,2-dicarboxyethyl)AMP AMP-lyase (fumarate-forming) (rxn00800_c0), EC 4.3.2.2
   Adenylosuccinate <=> AMP + Fumarate  (cytosol)
   KEGG R01083; MetaNetX MNXR95493

8. 1-(5'-Phosphoribosyl)-5-amino-4-(N-succinocarboxamide)-imidazole AMP-lyase (rxn03136_c0), EC 4.3.2.2
   SAICAR <=> H+ + Fumarate + AICAR  (cytosol)
   MetaNetX MNXR95494

9. ATP:dADP phosphotransferase (rxn00839_c0), EC 2.7.4.6
   ATP + dADP <=> ADP + dATP  (cytosol)
   Genes: EGBHEG_24165
   KEGG R01137; MetaNetX MNXR101940

10. ATP:dGDP phosphotransferase (rxn01353_c0), EC 2.7.4.6
   ATP + dGDP <=> ADP + dGTP  (cytosol)
   Genes: EGBHEG_24165
   KEGG R01857; MetaNetX MNXR96118

11. ATP:dTDP phosphotransferase (rxn01512_c0), EC 2.7.4.6
   ATP + dTDP <=> ADP + TTP  (cytosol)
   Genes: EGBHEG_24165
   KEGG R02093; MetaNetX MNXR101937

12. ATP:dCDP phosphotransferase (rxn01673_c0), EC 2.7.4.6
   ATP + dCDP <=> ADP + dCTP  (cytosol)
   Genes: EGBHEG_24165
   KEGG R02326; MetaNetX MNXR101939

13. ATP:dUDP phosphotransferase (rxn01678_c0), EC 2.7.4.6
   ATP + dUDP <=> ADP + dUTP  (cytosol)
   Genes: EGBHEG_24165
   KEGG R02331; MetaNetX MNXR101938

14. ATP:dIDP phosphotransferase (rxn02517_c0), EC 2.7.4.6
   ATP + dIDP <=> ADP + dITP  (cytosol)
   Genes: EGBHEG_24165
   KEGG R03530; MetaNetX MNXR101934